Sulfur metabolism in Verrucosispora maris (strain AB-18-032)
Subsystem of Path2Models BMID000000140965, a genome-scale metabolic model of Verrucosispora maris (strain AB-18-032). It holds 15 reactions and 22 genes.
The model assigns no subsystems; reactions are grouped by the KEGG pathway of their KEGG reaction, so a group may be only a fragment of its pathway. Arrows are two-way because the pipeline did not curate directions.

- acetate + L-cysteine zwitterion <-> O-acetyl-L-serine zwitterion + hydrogen sulfide in the intracellular. O3-acetyl-L-serine:hydrogen-sulfide 2-amino-2-carboxyethyltransferase (EC 2.5.1.47, 2.5.1.49, 2.5.1.65, 4.2.99.8), encoded by VAB18032_05940 or VAB18032_10380 or VAB18032_22180 or MetaCyc_GI1P_769_MONOMER or MetaCyc_GI1P_1182_MONOMER or MetaCyc_GI1P_3542_MONOMER.
- CoA + O-acetyl-L-serine zwitterion <-> acetyl-CoA(4-) + L-serine in the intracellular. acetyl-CoA:L-serine O-acetyltransferase (EC 2.3.1.30), no gene assigned.
- O-succinyl-L-homoserinate(1-) + hydrogen sulfide <-> homocysteine zwitterion + succinate(2-) in the intracellular. O4-succinyl-L-homoserine:hydrogen sulfide S-(3-amino-3-carboxypropyl)transferase (EC 2.5.1.-, 2.5.1.48, 4.2.99.9), encoded by VAB18032_09340.
- CO(2) + ammonioacetaldehyde + succinate(2-) + HSO(3)(-) <-> 2-oxoglutarate + taurine + dioxygen in the intracellular. Taurine, 2-oxoglutarate:O2 oxidoreductase (sulfite-forming) (EC 1.14.11.17), encoded by VAB18032_16330 or MetaCyc_GI1P_2377_MONOMER.
- H2O + formaldehyde + NAD(+) + HSO(3)(-) <-> H(+) + NADH(2-) + methanesulfonate + dioxygen in the intracellular. methanesulfonate,NADH:oxygen oxidoreductase (EC 1.14.13.111), encoded by MetaCyc_GI1P_502_MONOMER or MetaCyc_GI1P_3633_MONOMER.
- 2 H(+) + H2O + aldehyde + flavin mononucleotide + HSO(3)(-) <-> FMNH2 + dioxygen + an alkanesulfonate in the intracellular. alkanesulfonate, reduced-FMN:oxygen oxidoreductase (EC 1.14.14.5), encoded by MetaCyc_GI1P_502_MONOMER or MetaCyc_GI1P_3633_MONOMER.
- 8 H(+) + 3 reduced ferredoxin + HSO(3)(-) <-> 3 oxidized ferredoxin + 3 H2O + hydrogen sulfide in the intracellular. Hydrogen-sulfide:ferredoxin oxidoreductase (EC 1.8.7.1), encoded by VAB18032_30051 or MetaCyc_GI1P_5099_MONOMER.
- 3 H2O + 3 NADP(+) + hydrogen sulfide <-> 3 H(+) + 3 NADPH + HSO(3)(-) in the intracellular. hydrogen-sulfide:NADP+ oxidoreductase (EC 1.8.1.2, 1.8.2.2), encoded by VAB18032_30051 or MetaCyc_GI1P_5099_MONOMER.
- H(+) + thioredoxin disulfide + adenosine 3',5'-bisphosphate + HSO(3)(-) <-> thioredoxin + 3'-phosphoadenosine-5'-phosphosulfate in the intracellular. adenosine 3',5'-bisphosphate,sulfite:oxidized-thioredoxin oxidoreductase (3'-phosphoadenosine-5'-phosphosulfate -forming) (EC 1.8.4.8), encoded by VAB18032_30041 or MetaCyc_GI1P_5097_MONOMER or MetaCyc_GI1P_5099_MONOMER.
- H(+) + 3'-phosphoadenosine-5'-phosphosulfate + ADP <-> adenosine 5'-phosphosulfate + ATP in the intracellular. ATP:adenylylsulfate 3'-phosphotransferase (EC 2.7.1.25), encoded by VAB18032_08535 or VAB18032_08525 or MetaCyc_GI1P_5195_MONOMER.
- H(+) + ATP + sulfate <-> diphosphate(3-) + adenosine 5'-phosphosulfate in the intracellular. ATP:sulfate adenylyltransferase (EC 2.7.7.4), encoded by VAB18032_00455 or VAB18032_08530 or VAB18032_08535 or MetaCyc_GI1P_811_MONOMER or MetaCyc_GI1P_810_MONOMER.
- H2O + 3'-phosphoadenosine-5'-phosphosulfate <-> adenosine 5'-phosphosulfate + phosphate in the intracellular. 3'-Phospho-5'-adenylyl sulfate 3'-phosphohydrolase (EC 3.1.3.7), encoded by VAB18032_08525 or VAB18032_08535.
- H(+) + sulfate + ADP <-> adenosine 5'-phosphosulfate + phosphate in the intracellular. ADP:sulfate adenylyltransferase (EC 2.7.7.5), encoded by VAB18032_00455 or VAB18032_08530 or VAB18032_08535.
- H2O + adenosine 5'-phosphosulfate <-> 2 H(+) + AMP + sulfate in the intracellular. Adenylylsulfate sulfohydrolase (EC 3.6.2.1), encoded by VAB18032_00455 or VAB18032_08530 or VAB18032_08535.
- 3 H2O + hydrogen sulfide + an oxidized electron acceptor <-> 6 H(+) + AH2 + HSO(3)(-) in the intracellular. hydrogen-sulfide:acceptor oxidoreductase (EC 1.8.99.1), encoded by VAB18032_30051 or MetaCyc_GI1P_5099_MONOMER.